Pathway: Biosynthesis of unsaturated fatty acids - Polaribacter sp. BM10
KEGG pathway pola01040
Organism: Polaribacter sp. BM10 (Prokaryotes > Bacteria > Bacteroidota > Polaribacter)
The steps and any description are KEGG's general ones. This genome's genes are matched to them by orthology.
Class: Metabolism > Lipid metabolism

Reactions
- Palmitoyl-CoA => Hexadecanoic acid. Palmitoyl-CoA + H2O <=> CoA + Hexadecanoic acid (R01274, EC 3.1.2.2, 3.1.2.20, 3.1.2.-). Catalysed by acyl-CoA thioesterase I: BXQ17_12290; acyl-CoA thioesterase II: BXQ17_09275.
- Octadecanoyl-[acyl-carrier protein] => Oleoyl-[acyl-carrier protein]. Octadecanoyl-[acyl-carrier protein] + 2 Reduced ferredoxin + Oxygen + 2 H+ <=> Oleoyl-[acyl-carrier protein] + 2 Oxidized ferredoxin + 2 H2O (R03370, EC 1.14.19.2). Catalysed by acyl-[acyl-carrier protein] desaturase: BXQ17_09480.
- Stearoyl-CoA => Oleoyl-CoA. Stearoyl-CoA + 2 Ferrocytochrome b5 + Oxygen + 2 H+ <=> Oleoyl-CoA + 2 Ferricytochrome b5 + 2 H2O (R02222, EC 1.14.19.1). Catalysed by stearoyl-CoA desaturase (Delta-9 desaturase): BXQ17_03420.
- Palmitoyl-CoA => Palmitoleoyl-CoA. Palmitoyl-CoA + 2 Ferrocytochrome b5 + Oxygen + 2 H+ <=> Palmitoleoyl-CoA + 2 Ferricytochrome b5 + 2 H2O (R12173, EC 1.14.19.1). Catalysed by stearoyl-CoA desaturase (Delta-9 desaturase): BXQ17_03420.
